BiGGr 562_50217: Purine metabolism
Organism: Escherichia coli (genome 562.50217)
3 reactions and 2 genes.
The model file names no subsystems; reactions are grouped by the subsystem or pathway that their identifiers have in BiGG, VMH, KEGG or MetaCyc, so a group may be only a fragment of its pathway.

reaction | equation | compartment | EC | gene rule | PMID
guanylate cyclase | GTP(4-) → 3',5'-cyclic GMP(1-) + diphosphate(3-) | cytosol | 4.6.1.1, 4.6.1.2 | - | -
guanosine-5'-triphosphate,3'-diphosphate diphosphatase | guanosine 3'-diphosphate 5'-triphosphate(7-) + water → hydron + hydrogenphosphate + guanosine 3',5'-bis(diphosphate)(6-) | cytosol | 3.6.1.11, 3.6.1.40 | CPHJICIB_01537 | -
guanine deaminase | guanine + water + hydron → ammonium + 7H-xanthine | cytosol | 3.5.4.3 | CPHJICIB_02457 | -